Supplementary File S3 iTery101_v2 Genome Scale Reconstruction (boylelab/Joseph-Gardner-Dissertation): Amino acid metabolism or Biosynthesis of amino acids or Biosynthesis of secondary metabolites or Histidine metabolism
Organism: an organism or community that the file does not name
10 reactions and 11 genes.

- H+ + ATP + Phosphoribosyl_pyrophosphate -> Phosphoribosyl-ATP + Inorganic Diphosphate in the cytosol. 1-(5-Phospho-D-ribosyl)-ATP:pyrophosphate phosphoribosyl-transferase (EC 2.4.2.17), encoded by (Tery_0577) and (Tery_0578).
- Phosphoribosyl-ATP + Water -> Phosphoribosyl-AMP + 2 H+ + Inorganic Diphosphate in the cytosol. Phosphoribosyl-ATP pyrophosphohydrolase (EC 3.6.1.31), encoded by Tery_2740.
- Phosphoribosyl-AMP + Water -> phosphoribosylformiminoaicar-phosphate in the cytosol. 1-(5-phospho-D-ribosyl)-AMP 1,6-hydrolase (EC 3.5.4.19), encoded by (Tery_2490) and (Tery_2740).
- phosphoribosylformiminoaicar-phosphate <-> phosphoribulosylformimino-AICAR-phosphate in the cytosol. N-(5'-Phospho-D-ribosylformimino)-5-amino-1- (EC 5.3.1.16), encoded by Tery_3731.
- phosphoribulosylformimino-AICAR-phosphate + L-Glutamine -> L-Glutamate + D-erythro-imidazole-glycerol-phosphate + H+ + AICAR in the cytosol. Imidazole-glycerol-3-phosphate synthase (EC 2.4.2.-), encoded by (Tery_1766) and (Tery_2143).
- D-erythro-imidazole-glycerol-phosphate -> imidazole_acetol-phosphate + Water in the cytosol. D-erythro-1-(Imidazol-4-yl)glycerol 3-phosphate hydro-lyase (EC 4.2.1.19), encoded by Tery_2028.
- imidazole_acetol-phosphate + L-Glutamate -> L-histidinol-phosphate + 2-Oxoglutarate in the cytosol. 5-Amino-2-oxopentanoate:2-oxoglutarate aminotransferase (EC 2.6.1.9), encoded by Tery_4690.
- Water + L-histidinol-phosphate -> Inorganic Phosphate + L-Histidinol in the cytosol. L-Histidinol-phosphate phosphohydrolase (EC 3.1.3.15), encoded by hisB.
- NAD+ + L-Histidinol -> L-Histidinal + NADH + H+ in the cytosol. L-Histidinol:NAD+ oxidoreductase (EC 1.1.1.23), encoded by Tery_2942.
- L-Histidinal + Water + NAD+ -> NADH + L-Histidine + 2 H+ in the cytosol. L-Histidinal:NAD+ oxidoreductase (EC 1.1.1.23), encoded by Tery_2942.